# Phosphotransferase system (PTS) - Bacillus sp. ABP14
KEGG pathway baap02060
Organism: Bacillus sp. ABP14 (Prokaryotes > Bacteria > Bacilli > Bacillus)
Projected from a reference pathway through KEGG orthologs, so not all of it need apply to this organism.
Only part of this genome's gene assignments is listed here.
Class: Environmental Information Processing > Membrane transport

## Genes
  BGI23_02170: PTS transporter subunit IICB [K20108; EC 2.7.1.208]
